One subsystem of R_gnavus (DriesClose/Validation-PaRMMoSaHN), a genome-scale metabolic model of an organism or community that the file does not name: 6 reactions and 1 gene.

reaction | equation | compartment | EC | gene rule | PMID
ATP:NAD+ 2'-phosphotransferase | ATP + NAD -> H+ + ADP + NADP | cytosol | 2.7.1.23 | BPNJPA_06725 | -
NAD kinase (GTP) | NAD + GTP -> H+ + NADP + GDP | cytosol | 2.7.1.23 | BPNJPA_06725 | -
NAD kinase (dATP) | NAD + dATP -> H+ + NADP + dADP | cytosol | 2.7.1.23 | BPNJPA_06725 | -
NAD kinase (dGTP) | NAD + dGTP -> H+ + NADP + dGDP | cytosol | 2.7.1.23 | BPNJPA_06725 | -
NAD kinase (dCTP) | NAD + dCTP -> H+ + NADP + dCDP | cytosol | 2.7.1.23 | BPNJPA_06725 | -
NAD kinase (dTTP) | NAD + TTP -> H+ + NADP + dTDP | cytosol | 2.7.1.23 | BPNJPA_06725 | -

Subsystem: PWY-8148